One subsystem of Lactobacillus reuteri strain An71 (Tjmoutinho/Lactobacillus), a genome-scale metabolic model of Limosilactobacillus reuteri: 4 reactions and 1 gene.
The model file names no subsystems; reactions are grouped by the subsystem or pathway that their identifiers have in BiGG, VMH, KEGG or MetaCyc, so a group may be only a fragment of its pathway.

reaction | equation | compartment | EC | gene rule | PMID
sinapoyl aldehyde:NAD oxidoreductase | H2O + NAD + Sinapaldehyde <-> NADH + 2 H+ + Sinapate | cytosol | 1.2.1.68 | 1598_._312_._peg_._2093 | -
sinapoyl aldehyde:NADP oxidoreductase | H2O + NADP + Sinapaldehyde <-> NADPH + 2 H+ + Sinapate | cytosol | 1.2.1.68 | 1598_._312_._peg_._2093 | -
Coniferyl aldehyde:NAD oxidoreductase | H2O + NAD + Ferulaldehyde <-> NADH + 2 H+ + Ferulate | cytosol | 1.2.1.68 | 1598_._312_._peg_._2093 | -
Coniferyl aldehyde:NADP oxidoreductase | H2O + NADP + Ferulaldehyde <-> NADPH + 2 H+ + Ferulate | cytosol | 1.2.1.68 | 1598_._312_._peg_._2093 | -

Subsystem: Phenylpropanoid biosynthesis